Pathway: Biosynthesis of secondary metabolites - Pseudomonas multiresinivorans (part 1 of 3)
KEGG pathway pmui01110
Organism: Pseudomonas multiresinivorans (Prokaryotes > Bacteria > other Gammaproteobacteria > Pseudomonas)
The steps and any description are KEGG's general ones. This genome's genes are matched to them by orthology.
Class: Pathway map

Valine/isoleucine biosynthesis, pyruvate => valine / 2-oxobutanoate => isoleucine (module M00019, complete in this genome):
1. Pyruvate <=> (S)-2-Acetolactate. (S)-2-Acetolactate + CO2 <=> 2 Pyruvate (R00226, EC 2.2.1.6). Catalysed by acetolactate synthase I/II/III large subunit: G4G71_07575, G4G71_09270, G4G71_24305; acetolactate synthase I/III small subunit: ilvN (G4G71_07580).
2. (S)-2-Acetolactate <=> 3-Hydroxy-3-methyl-2-oxobutanoic acid (R05071, EC 1.1.1.86). Catalysed by ketol-acid reductoisomerase: ilvC (G4G71_07585).
3. 3-Hydroxy-3-methyl-2-oxobutanoic acid <=> (R)-2,3-Dihydroxy-3-methylbutanoate. (R)-2,3-Dihydroxy-3-methylbutanoate + NADP+ <=> 3-Hydroxy-3-methyl-2-oxobutanoic acid + NADPH + H+ (R04440, EC 1.1.1.86). Catalysed by ketol-acid reductoisomerase: ilvC.
  Alternative to steps 2-3: (S)-2-Acetolactate => (R)-2,3-Dihydroxy-3-methylbutanoate. (R)-2,3-Dihydroxy-3-methylbutanoate + NADP+ <=> (S)-2-Acetolactate + NADPH + H+ (R04439, EC 1.1.1.86). Catalysed by ketol-acid reductoisomerase: ilvC.
4. (R)-2,3-Dihydroxy-3-methylbutanoate <=> 3-Methyl-2-oxobutanoic acid. (R)-2,3-Dihydroxy-3-methylbutanoate <=> 3-Methyl-2-oxobutanoic acid + H2O (R04441, EC 4.2.1.9). Catalysed by dihydroxy-acid dehydratase: ilvD (G4G71_04805).
5. 3-Methyl-2-oxobutanoic acid <=> L-Valine. L-Valine + 2-Oxoglutarate <=> 3-Methyl-2-oxobutanoic acid + L-Glutamate (R01214, EC 2.6.1.42). Catalysed by branched-chain amino acid aminotransferase: G4G71_28715.
6. New starting compound: 2-Oxobutanoate <=> (S)-2-Aceto-2-hydroxybutanoate. Pyruvate + 2-Oxobutanoate <=> (S)-2-Aceto-2-hydroxybutanoate + CO2 (R08648, EC 2.2.1.6). Catalysed by acetolactate synthase I/II/III large subunit: G4G71_07575, G4G71_09270, G4G71_24305; acetolactate synthase I/III small subunit: ilvN.
7. (S)-2-Aceto-2-hydroxybutanoate <=> (R)-3-Hydroxy-3-methyl-2-oxopentanoate (R05069, EC 1.1.1.86). Catalysed by ketol-acid reductoisomerase: ilvC.
8. (R)-3-Hydroxy-3-methyl-2-oxopentanoate <=> (R)-2,3-Dihydroxy-3-methylpentanoate. (R)-2,3-Dihydroxy-3-methylpentanoate + NADP+ <=> (R)-3-Hydroxy-3-methyl-2-oxopentanoate + NADPH + H+ (R05068, EC 1.1.1.86). Catalysed by ketol-acid reductoisomerase: ilvC.
9. (R)-2,3-Dihydroxy-3-methylpentanoate <=> (S)-3-Methyl-2-oxopentanoic acid. (R)-2,3-Dihydroxy-3-methylpentanoate <=> (S)-3-Methyl-2-oxopentanoic acid + H2O (R05070, EC 4.2.1.9). Catalysed by dihydroxy-acid dehydratase: ilvD.
10. (S)-3-Methyl-2-oxopentanoic acid <=> L-Isoleucine. L-Isoleucine + 2-Oxoglutarate <=> (S)-3-Methyl-2-oxopentanoic acid + L-Glutamate (R02199, EC 2.6.1.42). Catalysed by branched-chain amino acid aminotransferase: G4G71_28715.

Histidine biosynthesis, PRPP => histidine (module M00026, complete in this genome):
1. 5-Phospho-alpha-D-ribose 1-diphosphate <=> 1-(5-Phospho-D-ribosyl)-ATP. 1-(5-Phospho-D-ribosyl)-ATP + Diphosphate <=> ATP + 5-Phospho-alpha-D-ribose 1-diphosphate (R01071, EC 2.4.2.17). Catalysed by ATP phosphoribosyltransferase: G4G71_27035; ATP phosphoribosyltransferase regulatory subunit: G4G71_05975.
2. 1-(5-Phospho-D-ribosyl)-ATP <=> Phosphoribosyl-AMP. 1-(5-Phospho-D-ribosyl)-ATP + H2O <=> Phosphoribosyl-AMP + Diphosphate (R04035, EC 3.6.1.31). Catalysed by phosphoribosyl-ATP pyrophosphohydrolase: G4G71_00440.
3. Phosphoribosyl-AMP <=> 5-(5-Phospho-D-ribosylaminoformimino)-1-(5-phosphoribosyl)-imidazole-4-carboxamide. Phosphoribosyl-AMP + H2O <=> 5-(5-Phospho-D-ribosylaminoformimino)-1-(5-phosphoribosyl)-imidazole-4-carboxamide (R04037, EC 3.5.4.19). Catalysed by phosphoribosyl-AMP cyclohydrolase: hisI (G4G71_00435).
4. 5-(5-Phospho-D-ribosylaminoformimino)-1-(5-phosphoribosyl)-imidazole-4-carboxamide <=> N-(5'-Phospho-D-1'-ribulosylformimino)-5-amino-1-(5''-phospho-D-ribosyl)-4-imidazolecarboxamide (R04640, EC 5.3.1.16). Catalysed by phosphoribosylformimino-5-aminoimidazole carboxamide ribotide isomerase: hisA (G4G71_05025).
5. N-(5'-Phospho-D-1'-ribulosylformimino)-5-amino-1-(5''-phospho-D-ribosyl)-4-imidazolecarboxamide <=> D-erythro-1-(Imidazol-4-yl)glycerol 3-phosphate. N-(5'-Phospho-D-1'-ribulosylformimino)-5-amino-1-(5''-phospho-D-ribosyl)-4-imidazolecarboxamide + L-Glutamine <=> D-erythro-1-(Imidazol-4-yl)glycerol 3-phosphate + 1-(5'-Phosphoribosyl)-5-amino-4-imidazolecarboxamide + L-Glutamate (R04558, EC 4.3.2.10). Catalysed by imidazole glycerol-phosphate synthase subunit HisF: hisF (G4G71_05030); imidazole glycerol-phosphate synthase subunit HisH: hisH (G4G71_05015).
6. D-erythro-1-(Imidazol-4-yl)glycerol 3-phosphate <=> 3-(Imidazol-4-yl)-2-oxopropyl phosphate. D-erythro-1-(Imidazol-4-yl)glycerol 3-phosphate <=> 3-(Imidazol-4-yl)-2-oxopropyl phosphate + H2O (R03457, EC 4.2.1.19). Catalysed by imidazoleglycerol-phosphate dehydratase: hisB (G4G71_05010).
7. 3-(Imidazol-4-yl)-2-oxopropyl phosphate <=> L-Histidinol phosphate. L-Histidinol phosphate + 2-Oxoglutarate <=> 3-(Imidazol-4-yl)-2-oxopropyl phosphate + L-Glutamate (R03243, EC 2.6.1.9). Catalysed by histidinol-phosphate aminotransferase: G4G71_21675, G4G71_27025.
8. L-Histidinol phosphate <=> L-Histidinol. L-Histidinol phosphate + H2O <=> L-Histidinol + Orthophosphate (R03013, EC 3.1.3.15). Catalysed by histidinol-phosphatase: G4G71_04610, G4G71_10675.
9. L-Histidinol <=> L-Histidinal. L-Histidinol + NAD+ <=> L-Histidinal + NADH + H+ (R03012, EC 1.1.1.23). Catalysed by histidinol dehydrogenase: hisD (G4G71_27030).
10. L-Histidinal <=> L-Histidine. L-Histidinal + H2O + NAD+ <=> L-Histidine + NADH + H+ (R01163, EC 1.1.1.23). Catalysed by histidinol dehydrogenase: hisD.

Heme biosynthesis, plants and bacteria, glutamate => heme (module M00121, complete in this genome):
1. L-Glutamate <=> L-Glutamyl-tRNA(Glu). tRNA(Glu) + L-Glutamate + ATP <=> L-Glutamyl-tRNA(Glu) + Diphosphate + AMP (R05578, EC 6.1.1.17). Catalysed by glutamyl-tRNA synthetase: G4G71_20850.
2. L-Glutamyl-tRNA(Glu) <=> (S)-4-Amino-5-oxopentanoate. L-Glutamyl-tRNA(Glu) + NADPH + H+ <=> (S)-4-Amino-5-oxopentanoate + tRNA(Glu) + NADP+ (R04109, EC 1.2.1.70). Catalysed by glutamyl-tRNA reductase: G4G71_07895.
3. (S)-4-Amino-5-oxopentanoate <=> 5-Aminolevulinate. 5-Aminolevulinate <=> (S)-4-Amino-5-oxopentanoate (R02272, EC 5.4.3.8). Catalysed by glutamate-1-semialdehyde 2,1-aminomutase: G4G71_03285, hemL (G4G71_28735).
4. 5-Aminolevulinate <=> Porphobilinogen. 2 5-Aminolevulinate <=> Porphobilinogen + 2 H2O (R00036, EC 4.2.1.24). Catalysed by porphobilinogen synthase: hemB (G4G71_01135).
5. Porphobilinogen <=> Hydroxymethylbilane. 4 Porphobilinogen + H2O <=> Hydroxymethylbilane + 4 Ammonia (R00084, EC 2.5.1.61). Catalysed by hydroxymethylbilane synthase: hemC (G4G71_01230).
6. Hydroxymethylbilane <=> Uroporphyrinogen III. Hydroxymethylbilane <=> Uroporphyrinogen III + H2O (R03165, EC 4.2.1.75). Catalysed by uroporphyrinogen-III synthase: G4G71_01225.
7. Uroporphyrinogen III <=> Coproporphyrinogen III. Uroporphyrinogen III <=> Coproporphyrinogen III + 4 CO2 (R03197, EC 4.1.1.37). Catalysed by uroporphyrinogen decarboxylase: hemE (G4G71_05510).
8. Coproporphyrinogen III <=> Protoporphyrinogen IX. Coproporphyrinogen III + Oxygen <=> Protoporphyrinogen IX + 2 CO2 + 2 H2O (R03220, EC 1.3.3.3). Catalysed by coproporphyrinogen III oxidase: hemF (G4G71_02625). Alternatively: Coproporphyrinogen III + 2 S-Adenosyl-L-methionine <=> Protoporphyrinogen IX + 2 CO2 + 2 L-Methionine + 2 5'-Deoxyadenosine (R06895, EC 1.3.98.3). Catalysed by oxygen-independent coproporphyrinogen III oxidase: hemN (G4G71_13335), hemN (G4G71_18915).
9. Protoporphyrinogen IX => Protoporphyrin. Protoporphyrinogen IX + 3 Acceptor <=> Protoporphyrin + 3 Reduced acceptor (R12605, EC 1.3.99.-). Catalysed by protoporphyrinogen IX oxidase: hemJ (G4G71_29505).
10. Protoporphyrin <=> Heme. Protoporphyrin + Fe2+ <=> Heme + 2 H+ (R00310, EC 4.98.1.1). Catalysed by protoporphyrin/coproporphyrin ferrochelatase: hemH (G4G71_07950).

Riboflavin biosynthesis, plants and bacteria, GTP => riboflavin/FMN/FAD (module M00125, complete in this genome):
1. GTP <=> 2,5-Diamino-6-(5-phospho-D-ribosylamino)pyrimidin-4(3H)-one. GTP + 4 H2O <=> Formate + 2,5-Diamino-6-(5-phospho-D-ribosylamino)pyrimidin-4(3H)-one + 2 Orthophosphate (R00425, EC 3.5.4.25). Catalysed by GTP cyclohydrolase II: ribA (G4G71_28935); 3,4-dihydroxy 2-butanone 4-phosphate synthase / GTP cyclohydrolase II: ribB (G4G71_28970).
2. 2,5-Diamino-6-(5-phospho-D-ribosylamino)pyrimidin-4(3H)-one <=> 5-Amino-6-(5'-phosphoribosylamino)uracil. 2,5-Diamino-6-(5-phospho-D-ribosylamino)pyrimidin-4(3H)-one + H2O <=> 5-Amino-6-(5'-phosphoribosylamino)uracil + Ammonia (R03459, EC 3.5.4.26). Catalysed by diaminohydroxyphosphoribosylaminopyrimidine deaminase / 5-amino-6-(5-phosphoribosylamino)uracil reductase: ribD (G4G71_28980).
3. 5-Amino-6-(5'-phosphoribosylamino)uracil <=> 5-Amino-6-(5'-phospho-D-ribitylamino)uracil. 5-Amino-6-(5'-phospho-D-ribitylamino)uracil + NADP+ <=> 5-Amino-6-(5'-phosphoribosylamino)uracil + NADPH + H+ (R03458, EC 1.1.1.193). Catalysed by diaminohydroxyphosphoribosylaminopyrimidine deaminase / 5-amino-6-(5-phosphoribosylamino)uracil reductase: ribD.
4. 5-Amino-6-(5'-phospho-D-ribitylamino)uracil <=> 5-Amino-6-(1-D-ribitylamino)uracil. 5-Amino-6-(5'-phospho-D-ribitylamino)uracil + H2O <=> 5-Amino-6-(1-D-ribitylamino)uracil + Orthophosphate (R07280, EC 3.1.3.104). Catalysed by FMN hydrolase / 5-amino-6-(5-phospho-D-ribitylamino)uracil phosphatase: G4G71_04160.
5. New starting compound: D-Ribulose 5-phosphate <=> L-3,4-Dihydroxybutan-2-one 4-phosphate. D-Ribulose 5-phosphate <=> L-3,4-Dihydroxybutan-2-one 4-phosphate + Formate (R07281, EC 4.1.99.12). Catalysed by 3,4-dihydroxy 2-butanone 4-phosphate synthase / GTP cyclohydrolase II: ribB.
6. 5-Amino-6-(1-D-ribitylamino)uracil + L-3,4-Dihydroxybutan-2-one 4-phosphate <=> 6,7-Dimethyl-8-(D-ribityl)lumazine. 5-Amino-6-(1-D-ribitylamino)uracil + L-3,4-Dihydroxybutan-2-one 4-phosphate <=> 6,7-Dimethyl-8-(D-ribityl)lumazine + 2 H2O + Orthophosphate (R04457, EC 2.5.1.78). Catalysed by 6,7-dimethyl-8-ribityllumazine synthase: ribE (G4G71_28965).
7. 6,7-Dimethyl-8-(D-ribityl)lumazine <=> Riboflavin. 2 6,7-Dimethyl-8-(D-ribityl)lumazine <=> Riboflavin + 5-Amino-6-(1-D-ribitylamino)uracil (R00066, EC 2.5.1.9). Catalysed by riboflavin synthase: G4G71_28975.
8. Riboflavin <=> FMN. ATP + Riboflavin <=> ADP + FMN (R00549, EC 2.7.1.26). Catalysed by riboflavin kinase / FMN adenylyltransferase: ribF (G4G71_27800).
9. FMN <=> FAD. ATP + FMN <=> Diphosphate + FAD (R00161, EC 2.7.7.2). Catalysed by riboflavin kinase / FMN adenylyltransferase: ribF.

Ubiquinone biosynthesis, prokaryotes, chorismate (+ polyprenyl-PP) => ubiquinol (module M00117, complete in this genome):
1. Chorismate <=> 4-Hydroxybenzoate. 4-Hydroxybenzoate + Pyruvate <=> Chorismate (R01302, EC 4.1.3.40). Catalysed by chorismate lyase: G4G71_03830.
2. 4-Hydroxybenzoate + all-trans-Polyprenyl diphosphate <=> 4-Hydroxy-3-polyprenylbenzoate. all-trans-Polyprenyl diphosphate + 4-Hydroxybenzoate <=> 4-Hydroxy-3-polyprenylbenzoate + Diphosphate (R05000, EC 2.5.1.39). Catalysed by 4-hydroxybenzoate polyprenyltransferase: ubiA (G4G71_03825).
3. 4-Hydroxy-3-polyprenylbenzoate <=> 2-Polyprenylphenol. 2-Polyprenylphenol + CO2 <=> 4-Hydroxy-3-polyprenylbenzoate (R04985, EC 4.1.1.98). Catalysed by 4-hydroxy-3-polyprenylbenzoate decarboxylase: ubiD (G4G71_01110); flavin prenyltransferase: G4G71_28245.
4. 2-Polyprenylphenol <=> 2-Polyprenyl-6-hydroxyphenol. 2-Polyprenylphenol + NADPH + H+ + Oxygen <=> 2-Polyprenyl-6-hydroxyphenol + NADP+ + H2O (R08768, EC 1.14.13.240). Catalysed by 2-polyprenylphenol 6-hydroxylase: G4G71_00985.
5. 2-Polyprenyl-6-hydroxyphenol <=> 2-Polyprenyl-6-methoxyphenol. 2-Polyprenyl-6-hydroxyphenol + S-Adenosyl-L-methionine <=> 2-Polyprenyl-6-methoxyphenol + S-Adenosyl-L-homocysteine (R08769, EC 2.1.1.222). Catalysed by 2-polyprenyl-6-hydroxyphenyl methylase / 3-demethylubiquinone-9 3-methyltransferase: ubiG (G4G71_21710).
6. 2-Polyprenyl-6-methoxyphenol <=> 2-Methoxy-6-all-trans-polyprenyl-1,4-benzoquinol. 2-Polyprenyl-6-methoxyphenol + Oxygen <=> 2-Methoxy-6-all-trans-polyprenyl-1,4-benzoquinol + H2O (R12658, EC 1.14.13.-). Catalysed by 2-octaprenyl-6-methoxyphenol hydroxylase: ubiH (G4G71_00995).
7. 2-Methoxy-6-all-trans-polyprenyl-1,4-benzoquinol <=> 5-Methoxy-2-methyl-3-(all-trans-polyprenyl)benzene-1,4-diol. S-Adenosyl-L-methionine + 2-Methoxy-6-all-trans-polyprenyl-1,4-benzoquinol <=> S-Adenosyl-L-homocysteine + 5-Methoxy-2-methyl-3-(all-trans-polyprenyl)benzene-1,4-diol (R09737, EC 2.1.1.201). Catalysed by demethylmenaquinone methyltransferase / 2-methoxy-6-polyprenyl-1,4-benzoquinol methylase: ubiE (G4G71_00420).
8. 5-Methoxy-2-methyl-3-(all-trans-polyprenyl)benzene-1,4-diol <=> 3-Demethylubiquinol. 5-Methoxy-2-methyl-3-(all-trans-polyprenyl)benzene-1,4-diol + Reduced acceptor + Oxygen <=> 3-Demethylubiquinol + Acceptor + H2O (R12067, EC 1.14.99.60). Catalysed by 3-demethoxyubiquinol 3-hydroxylase: coq7 (G4G71_29535).
9. 3-Demethylubiquinol <=> Ubiquinol. S-Adenosyl-L-methionine + 3-Demethylubiquinol <=> S-Adenosyl-L-homocysteine + Ubiquinol (R12657, EC 2.1.1.64). Catalysed by 2-polyprenyl-6-hydroxyphenyl methylase / 3-demethylubiquinone-9 3-methyltransferase: ubiG.

C5 isoprenoid biosynthesis, non-mevalonate pathway (module M00096, complete in this genome):
1. D-Glyceraldehyde 3-phosphate + Pyruvate <=> 1-Deoxy-D-xylulose 5-phosphate. Pyruvate + D-Glyceraldehyde 3-phosphate <=> 1-Deoxy-D-xylulose 5-phosphate + CO2 (R05636, EC 2.2.1.7). Catalysed by 1-deoxy-D-xylulose-5-phosphate synthase: dxs (G4G71_28430).
2. 1-Deoxy-D-xylulose 5-phosphate <=> 2-C-Methyl-D-erythritol 4-phosphate. 2-C-Methyl-D-erythritol 4-phosphate + NADP+ <=> 1-Deoxy-D-xylulose 5-phosphate + NADPH + H+ (R05688, EC 1.1.1.267). Catalysed by 1-deoxy-D-xylulose-5-phosphate reductoisomerase: G4G71_24665.
3. 2-C-Methyl-D-erythritol 4-phosphate <=> 4-(Cytidine 5'-diphospho)-2-C-methyl-D-erythritol. 2-C-Methyl-D-erythritol 4-phosphate + CTP <=> 4-(Cytidine 5'-diphospho)-2-C-methyl-D-erythritol + Diphosphate (R05633, EC 2.7.7.60). Catalysed by 2-C-methyl-D-erythritol 4-phosphate cytidylyltransferase: ispD (G4G71_24585).
4. 4-(Cytidine 5'-diphospho)-2-C-methyl-D-erythritol <=> 2-Phospho-4-(cytidine 5'-diphospho)-2-C-methyl-D-erythritol. 4-(Cytidine 5'-diphospho)-2-C-methyl-D-erythritol + ATP <=> 2-Phospho-4-(cytidine 5'-diphospho)-2-C-methyl-D-erythritol + ADP (R05634, EC 2.7.1.148). Catalysed by 4-diphosphocytidyl-2-C-methyl-D-erythritol kinase: ispE (G4G71_07880).
5. 2-Phospho-4-(cytidine 5'-diphospho)-2-C-methyl-D-erythritol <=> 2-C-Methyl-D-erythritol 2,4-cyclodiphosphate. 2-Phospho-4-(cytidine 5'-diphospho)-2-C-methyl-D-erythritol <=> 2-C-Methyl-D-erythritol 2,4-cyclodiphosphate + CMP (R05637, EC 4.6.1.12). Catalysed by 2-C-methyl-D-erythritol 2,4-cyclodiphosphate synthase: ispF (G4G71_24555).
6. 2-C-Methyl-D-erythritol 2,4-cyclodiphosphate <=> 1-Hydroxy-2-methyl-2-butenyl 4-diphosphate. 2-C-Methyl-D-erythritol 2,4-cyclodiphosphate + 2 Reduced ferredoxin <=> 1-Hydroxy-2-methyl-2-butenyl 4-diphosphate + H2O + 2 Oxidized ferredoxin (R08689, EC 1.17.7.1). Catalysed by (E)-4-hydroxy-3-methylbut-2-enyl-diphosphate synthase: ispG (G4G71_09430). Alternatively: 1-Hydroxy-2-methyl-2-butenyl 4-diphosphate + H2O + Oxidized flavodoxin <=> 2-C-Methyl-D-erythritol 2,4-cyclodiphosphate + Reduced flavodoxin (R10859, EC 1.17.7.3). Catalysed by (E)-4-hydroxy-3-methylbut-2-enyl-diphosphate synthase: ispG.
7. 1-Hydroxy-2-methyl-2-butenyl 4-diphosphate <=> Isopentenyl diphosphate. 1-Hydroxy-2-methyl-2-butenyl 4-diphosphate + 2 Reduced ferredoxin + 2 H+ <=> Isopentenyl diphosphate + 2 Oxidized ferredoxin + H2O (R05884, EC 1.17.7.4). Catalysed by 4-hydroxy-3-methylbut-2-en-1-yl diphosphate reductase: ispH (G4G71_27780).
8. Isopentenyl diphosphate <=> Dimethylallyl diphosphate (R01123, EC 5.3.3.2). Catalysed by isopentenyl-diphosphate Delta-isomerase: idi (G4G71_06540).

Siroheme biosynthesis, glutamyl-tRNA => siroheme (module M00846, complete in this genome):
1. L-Glutamyl-tRNA(Glu) <=> (S)-4-Amino-5-oxopentanoate. Reaction R04109 (G4G71_07895), as in step 2 of module M00121.
2. (S)-4-Amino-5-oxopentanoate <=> 5-Aminolevulinate. Reaction R02272 (G4G71_03285, hemL), as in step 3 of module M00121.
3. 5-Aminolevulinate <=> Porphobilinogen. Reaction R00036 (hemB), as in step 4 of module M00121.
4. Porphobilinogen <=> Hydroxymethylbilane. Reaction R00084 (hemC), as in step 5 of module M00121.
5. Hydroxymethylbilane <=> Uroporphyrinogen III. Reaction R03165 (G4G71_01225), as in step 6 of module M00121.
6. Uroporphyrinogen III <=> Precorrin 2. 2 S-Adenosyl-L-methionine + Uroporphyrinogen III <=> 2 S-Adenosyl-L-homocysteine + Precorrin 2 (R03194, EC 2.1.1.107). Catalysed by uroporphyrin-III C-methyltransferase / precorrin-2 dehydrogenase / sirohydrochlorin ferrochelatase: cobA (G4G71_14435); uroporphyrin-III C-methyltransferase: cobA (G4G71_22545); uroporphyrin-III C-methyltransferase: G4G71_01220.
7. Precorrin 2 <=> Sirohydrochlorin. Precorrin 2 + NAD+ <=> Sirohydrochlorin + NADH + H+ (R03947, EC 1.3.1.76). Catalysed by uroporphyrin-III C-methyltransferase / precorrin-2 dehydrogenase / sirohydrochlorin ferrochelatase: cobA.
8. Sirohydrochlorin <=> Siroheme. Siroheme + 2 H+ <=> Fe2+ + Sirohydrochlorin (R02864, EC 4.99.1.4). Catalysed by uroporphyrin-III C-methyltransferase / precorrin-2 dehydrogenase / sirohydrochlorin ferrochelatase: cobA.

Ubiquinone biosynthesis, O2-independent, prokaryotes, chorismate (+ polyprenyl-PP) => ubiquinol (module M00989, complete in this genome):
1. Chorismate <=> 4-Hydroxybenzoate. Reaction R01302 (G4G71_03830), as in step 1 of module M00117.
2. 4-Hydroxybenzoate + all-trans-Polyprenyl diphosphate <=> 4-Hydroxy-3-polyprenylbenzoate. Reaction R05000 (ubiA), as in step 2 of module M00117.
3. 4-Hydroxy-3-polyprenylbenzoate <=> 2-Polyprenylphenol. Reaction R04985 (ubiD, G4G71_28245), as in step 3 of module M00117.
4. 2-Polyprenylphenol <=> 2-Polyprenyl-6-hydroxyphenol. 2-Polyprenylphenol + Prephenate + Acceptor <=> 2-Polyprenyl-6-hydroxyphenol + Phenylpyruvate + CO2 + Reduced acceptor (R13439, EC 1.97.1.15). Catalysed by 2-(all-trans-polyprenyl)phenol 6-hydroxylase (prephenate) UbiU: G4G71_09015; 2-(all-trans-polyprenyl)phenol 6-hydroxylase (prephenate) UbiV: G4G71_09020.
5. 2-Polyprenyl-6-hydroxyphenol <=> 2-Polyprenyl-6-methoxyphenol. Reaction R08769 (ubiG), as in step 5 of module M00117.
6. 2-Polyprenyl-6-methoxyphenol <=> 2-Methoxy-6-all-trans-polyprenyl-1,4-benzoquinol. 2-Polyprenyl-6-methoxyphenol + Prephenate + Acceptor <=> 2-Methoxy-6-all-trans-polyprenyl-1,4-benzoquinol + Phenylpyruvate + CO2 + Reduced acceptor (R13440, EC 1.97.1.15). Catalysed by 2-(all-trans-polyprenyl)phenol 6-hydroxylase (prephenate) UbiU: G4G71_09015; 2-(all-trans-polyprenyl)phenol 6-hydroxylase (prephenate) UbiV: G4G71_09020.
7. 2-Methoxy-6-all-trans-polyprenyl-1,4-benzoquinol <=> 5-Methoxy-2-methyl-3-(all-trans-polyprenyl)benzene-1,4-diol. Reaction R09737 (ubiE), as in step 7 of module M00117.
8. 5-Methoxy-2-methyl-3-(all-trans-polyprenyl)benzene-1,4-diol <=> 3-Demethylubiquinol. 5-Methoxy-2-methyl-3-(all-trans-polyprenyl)benzene-1,4-diol + Prephenate + Acceptor <=> 3-Demethylubiquinol + Phenylpyruvate + CO2 + Reduced acceptor (R13441, EC 1.97.1.15). Catalysed by 2-(all-trans-polyprenyl)phenol 6-hydroxylase (prephenate) UbiU: G4G71_09015; 2-(all-trans-polyprenyl)phenol 6-hydroxylase (prephenate) UbiV: G4G71_09020.
9. 3-Demethylubiquinol <=> Ubiquinol. Reaction R12657 (ubiG), as in step 9 of module M00117.

Shikimate pathway, phosphoenolpyruvate + erythrose-4P => chorismate (module M00022, complete in this genome):
1. Phosphoenolpyruvate + D-Erythrose 4-phosphate <=> 2-Dehydro-3-deoxy-D-arabino-heptonate 7-phosphate. Phosphoenolpyruvate + D-Erythrose 4-phosphate + H2O <=> 2-Dehydro-3-deoxy-D-arabino-heptonate 7-phosphate + Orthophosphate (R01826, EC 2.5.1.54). Catalysed by 3-deoxy-7-phosphoheptulonate synthase: G4G71_19405, G4G71_22705, G4G71_29105.
2. 2-Dehydro-3-deoxy-D-arabino-heptonate 7-phosphate <=> 3-Dehydroquinate. 2-Dehydro-3-deoxy-D-arabino-heptonate 7-phosphate <=> 3-Dehydroquinate + Orthophosphate (R03083, EC 4.2.3.4). Catalysed by 3-dehydroquinate synthase: aroB (G4G71_05490).
3. 3-Dehydroquinate <=> 3-Dehydroshikimate. 3-Dehydroquinate <=> 3-Dehydroshikimate + H2O (R03084, EC 4.2.1.10). Catalysed by 3-dehydroquinate dehydratase II: aroQ (G4G71_06405), aroQ (G4G71_15930).
4. 3-Dehydroshikimate <=> Shikimate. Shikimate + NADP+ <=> 3-Dehydroshikimate + NADPH + H+ (R02413, EC 1.1.1.25). Catalysed by shikimate dehydrogenase: aroE (G4G71_02620).
5. Shikimate <=> Shikimate 3-phosphate. ATP + Shikimate <=> ADP + Shikimate 3-phosphate (R02412, EC 2.7.1.71). Catalysed by shikimate kinase: aroK (G4G71_05485).
6. Shikimate 3-phosphate <=> 5-O-(1-Carboxyvinyl)-3-phosphoshikimate. Phosphoenolpyruvate + Shikimate 3-phosphate <=> Orthophosphate + 5-O-(1-Carboxyvinyl)-3-phosphoshikimate (R03460, EC 2.5.1.19). Catalysed by cyclohexadieny/prephenate dehydrogenase / 3-phosphoshikimate 1-carboxyvinyltransferase: G4G71_21670.
7. 5-O-(1-Carboxyvinyl)-3-phosphoshikimate <=> Chorismate. 5-O-(1-Carboxyvinyl)-3-phosphoshikimate <=> Chorismate + Orthophosphate (R01714, EC 4.2.3.5). Catalysed by chorismate synthase: aroC (G4G71_22910).

Tryptophan biosynthesis, chorismate => tryptophan (module M00023, complete in this genome):
1. Chorismate <=> Anthranilate. Chorismate + Ammonia <=> Anthranilate + Pyruvate + H2O (R00985, EC 4.1.3.27). Catalysed by anthranilate synthase component I: G4G71_29685; anthranilate synthase component II: G4G71_29565. Alternatively: Chorismate + L-Glutamine <=> Anthranilate + Pyruvate + L-Glutamate (R00986, EC 4.1.3.27). Catalysed by anthranilate synthase component I: G4G71_29685; anthranilate synthase component II: G4G71_29565.
2. Anthranilate <=> N-(5-Phospho-D-ribosyl)anthranilate. N-(5-Phospho-D-ribosyl)anthranilate + Diphosphate <=> Anthranilate + 5-Phospho-alpha-D-ribose 1-diphosphate (R01073, EC 2.4.2.18). Catalysed by anthranilate phosphoribosyltransferase: trpD (G4G71_29560).
3. N-(5-Phospho-D-ribosyl)anthranilate <=> 1-(2-Carboxyphenylamino)-1-deoxy-D-ribulose 5-phosphate (R03509, EC 5.3.1.24). Catalysed by phosphoribosylanthranilate isomerase: G4G71_20715.
4. 1-(2-Carboxyphenylamino)-1-deoxy-D-ribulose 5-phosphate <=> Indoleglycerol phosphate. 1-(2-Carboxyphenylamino)-1-deoxy-D-ribulose 5-phosphate <=> Indoleglycerol phosphate + CO2 + H2O (R03508, EC 4.1.1.48). Catalysed by indole-3-glycerol phosphate synthase: trpC (G4G71_29555).
5. Indoleglycerol phosphate <=> L-Tryptophan. L-Serine + Indoleglycerol phosphate <=> L-Tryptophan + D-Glyceraldehyde 3-phosphate + H2O (R02722, EC 4.2.1.20). Catalysed by tryptophan synthase alpha chain: G4G71_02555; tryptophan synthase beta chain: trpB (G4G71_02550).

Threonine biosynthesis, aspartate => homoserine => threonine (module M00018, complete in this genome):
1. L-Aspartate <=> 4-Phospho-L-aspartate. ATP + L-Aspartate <=> ADP + 4-Phospho-L-aspartate (R00480, EC 2.7.2.4). Catalysed by aspartate kinase: G4G71_21505.
2. 4-Phospho-L-aspartate <=> L-Aspartate 4-semialdehyde. L-Aspartate 4-semialdehyde + Orthophosphate + NADP+ <=> 4-Phospho-L-aspartate + NADPH + H+ (R02291, EC 1.2.1.11). Catalysed by aspartate-semialdehyde dehydrogenase: asd (G4G71_20740).
3. L-Aspartate 4-semialdehyde <=> L-Homoserine. L-Homoserine + NAD+ <=> L-Aspartate 4-semialdehyde + NADH + H+ (R01773, EC 1.1.1.3). Catalysed by homoserine dehydrogenase: G4G71_09685. Alternatively: L-Homoserine + NADP+ <=> L-Aspartate 4-semialdehyde + NADPH + H+ (R01775, EC 1.1.1.3). Catalysed by homoserine dehydrogenase: G4G71_09685.
4. L-Homoserine <=> O-Phospho-L-homoserine. ATP + L-Homoserine <=> ADP + O-Phospho-L-homoserine (R01771, EC 2.7.1.39). Catalysed by phosphoserine / homoserine phosphotransferase: thrH (G4G71_22660); homoserine kinase type II: G4G71_01815.
5. O-Phospho-L-homoserine <=> L-Threonine. O-Phospho-L-homoserine + H2O <=> L-Threonine + Orthophosphate (R01466, EC 4.2.3.1). Catalysed by threonine synthase: G4G71_09690.

Pantothenate biosynthesis, valine/L-aspartate => pantothenate (module M00119, complete in this genome):
1. L-Valine <=> 3-Methyl-2-oxobutanoic acid. Reaction R01214 (G4G71_28715), as in step 5 of module M00019.
2. 3-Methyl-2-oxobutanoic acid <=> 2-Dehydropantoate. 5,10-Methylenetetrahydrofolate + 3-Methyl-2-oxobutanoic acid + H2O <=> Tetrahydrofolate + 2-Dehydropantoate (R01226, EC 2.1.2.11). Catalysed by 3-methyl-2-oxobutanoate hydroxymethyltransferase: panB (G4G71_07460), panB (G4G71_13905).
3. 2-Dehydropantoate <=> (R)-Pantoate. (R)-Pantoate + NADP+ <=> 2-Dehydropantoate + NADPH + H+ (R02472, EC 1.1.1.169). Catalysed by 2-dehydropantoate 2-reductase: G4G71_22690, G4G71_26775.
4. New starting compound: L-Aspartate <=> beta-Alanine. L-Aspartate <=> beta-Alanine + CO2 (R00489, EC 4.1.1.11). Catalysed by aspartate 1-decarboxylase: G4G71_07450.
5. (R)-Pantoate + beta-Alanine <=> Pantothenate. ATP + (R)-Pantoate + beta-Alanine <=> AMP + Diphosphate + Pantothenate (R02473, EC 6.3.2.1). Catalysed by pantoate--beta-alanine ligase: G4G71_07455.

Leucine biosynthesis, 2-oxoisovalerate => 2-oxoisocaproate (module M00432, complete in this genome):
1. 3-Methyl-2-oxobutanoic acid + Acetyl-CoA <=> alpha-Isopropylmalate. alpha-Isopropylmalate + CoA <=> Acetyl-CoA + 3-Methyl-2-oxobutanoic acid + H2O (R01213, EC 2.3.3.13). Catalysed by 2-isopropylmalate synthase: leuA (G4G71_09490).
2. alpha-Isopropylmalate <=> (2R,3S)-3-Isopropylmalate. alpha-Isopropylmalate <=> 2-Isopropylmaleate + H2O (R03968, EC 4.2.1.33). Catalysed by 3-isopropylmalate/(R)-2-methylmalate dehydratase large subunit: leuC (G4G71_20760); 3-isopropylmalate/(R)-2-methylmalate dehydratase small subunit: leuD (G4G71_20755). Then: (2R,3S)-3-Isopropylmalate <=> 2-Isopropylmaleate + H2O (R04001, EC 4.2.1.33). Catalysed by 3-isopropylmalate/(R)-2-methylmalate dehydratase large subunit: leuC; 3-isopropylmalate/(R)-2-methylmalate dehydratase small subunit: leuD.
3. (2R,3S)-3-Isopropylmalate => 4-Methyl-2-oxopentanoate. (2R,3S)-3-Isopropylmalate + NAD+ <=> (2S)-2-Isopropyl-3-oxosuccinate + NADH + H+ (R04426, EC 1.1.1.85). Catalysed by 3-isopropylmalate dehydrogenase: leuB (G4G71_20745). Then: 4-Methyl-2-oxopentanoate + CO2 <=> (2S)-2-Isopropyl-3-oxosuccinate (R01652). Non-enzymatic.

dTDP-L-Rha biosynthesis, Glc-1P => dTDP-L-Rha (module M00793, complete in this genome):
1. D-Glucose 1-phosphate <=> dTDP-glucose. dTTP + D-Glucose 1-phosphate <=> Diphosphate + dTDP-glucose (R02328, EC 2.7.7.24). Catalysed by glucose-1-phosphate thymidylyltransferase: rfbA (G4G71_04385), rfbA (G4G71_04870).
2. dTDP-glucose <=> dTDP-4-oxo-6-deoxy-D-glucose. dTDP-glucose <=> dTDP-4-oxo-6-deoxy-D-glucose + H2O (R06513, EC 4.2.1.46). Catalysed by dTDP-glucose 4,6-dehydratase: rfbB (G4G71_04880).
3. dTDP-4-oxo-6-deoxy-D-glucose <=> dTDP-4-dehydro-beta-L-rhamnose (R06514, EC 5.1.3.13). Catalysed by dTDP-4-dehydrorhamnose 3,5-epimerase: rfbC (G4G71_04865).
4. dTDP-4-dehydro-beta-L-rhamnose <=> dTDP-L-rhamnose. dTDP-L-rhamnose + NADP+ <=> dTDP-4-dehydro-beta-L-rhamnose + NADPH + H+ (R02777, EC 1.1.1.133). Catalysed by dTDP-4-dehydrorhamnose reductase: rfbD (G4G71_04875), G4G71_29045.

Phenylalanine biosynthesis, chorismate => phenylpyruvate => phenylalanine (module M00024, complete in this genome):
1. Chorismate <=> Prephenate (R01715, EC 5.4.99.5). Catalysed by chorismate mutase / prephenate dehydratase: pheA (G4G71_21685).
2. Prephenate <=> Phenylpyruvate. Prephenate <=> Phenylpyruvate + H2O + CO2 (R01373, EC 4.2.1.51). Catalysed by chorismate mutase / prephenate dehydratase: pheA.
3. Phenylpyruvate <=> L-Phenylalanine. L-Phenylalanine + 2-Oxoglutarate <=> Phenylpyruvate + L-Glutamate (R00694, EC 2.6.1.1, 2.6.1.57, 2.6.1.9). Catalysed by aspartate aminotransferase: G4G71_24200; histidinol-phosphate aminotransferase: G4G71_21675, G4G71_27025; aromatic-amino-acid transaminase: G4G71_20875.

C10-C20 isoprenoid biosynthesis, bacteria (module M00364, complete in this genome):
1. Dimethylallyl diphosphate + Isopentenyl diphosphate <=> Geranyl diphosphate. Dimethylallyl diphosphate + Isopentenyl diphosphate <=> Diphosphate + Geranyl diphosphate (R01658, EC 2.5.1.1). Catalysed by geranylgeranyl diphosphate synthase, type II: ispA (G4G71_28350).
2. Geranyl diphosphate + Isopentenyl diphosphate <=> trans,trans-Farnesyl diphosphate. Geranyl diphosphate + Isopentenyl diphosphate <=> Diphosphate + trans,trans-Farnesyl diphosphate (R02003, EC 2.5.1.10). Catalysed by geranylgeranyl diphosphate synthase, type II: ispA.
3. trans,trans-Farnesyl diphosphate + Isopentenyl diphosphate <=> Geranylgeranyl diphosphate. trans,trans-Farnesyl diphosphate + Isopentenyl diphosphate <=> Diphosphate + Geranylgeranyl diphosphate (R02061, EC 2.5.1.29). Catalysed by geranylgeranyl diphosphate synthase, type II: ispA.

Tyrosine biosynthesis, chorismate => arogenate => tyrosine (module M00040, complete in this genome):
1. Chorismate <=> Prephenate. Reaction R01715 (pheA), as in step 1 of module M00024.
